One subsystem of 1199191.3 (emmamglass/PATHGENN), a genome-scale metabolic model of Legionella pneumophila subsp. pneumophila str. Thunder Bay: 3 reactions and 1 gene.
The model file names no subsystems; reactions are grouped by the subsystem or pathway that their identifiers have in BiGG, VMH, KEGG or MetaCyc, so a group may be only a fragment of its pathway.
Identifiers like lpn:lpg1353 are KEGG genes, often of other species, which seem to stand in for this genome's matching genes.

reaction | equation | compartment | EC | gene rule | PMID
rxn07689 | (+)-7-Isojasmonic acid CoA + Acetyl-CoA ⇌ 3-Oxo-OPC4-CoA + CoA | cytosol | 2.3.1.16 | lpn:lpg1353 | -
rxn07681 | OPC6-CoA + Acetyl-CoA ⇌ 3-Oxo-OPC8-CoA + CoA | cytosol | 2.3.1.16 | lpn:lpg1353 | -
rxn07685 | OPC4-CoA + Acetyl-CoA ⇌ 3-Oxo-OPC6-CoA + CoA | cytosol | 2.3.1.16 | lpn:lpg1353 | -

Subsystem: alpha-Linolenic acid metabolism